Riboflavin metabolism in Homo sapiens
Subsystem of blankName (saracardoso/Metabolic_Models), a genome-scale metabolic model of Homo sapiens. It holds 6 reactions and 13 genes.

reaction | equation | compartment | EC | gene rule | PMID
MAR06509 | FAD + H2O -> AMP + FMN + 2 H+ | cytosol | 3.6.1.9, 3.6.1.18 | ENPP3 or ENPP1 | 11579996, 11946484, 1315502, 5636362, 8881717, 9211338 Closed in the default model.
MAR06507 | FMN + H2O -> Pi + riboflavin | cytosol | 3.1.3.2 | ACP3 or ACP5 or ACP4 or ACP1 or PXYLP1 or ACP6 or ACP7 | 12623014, 14630025 Closed in the default model.
MAR06506 | ATP + riboflavin -> ADP + FMN + H+ | cytosol | 2.7.1.26 | RFK | 12623014, 14630025
MAR06508 | ATP + FMN + H+ -> FAD + PPi | cytosol | 2.7.7.2 | FLAD1 or LENEP | 16643857, 2157358, 6298797
MAR06510 | FAD + H+ + NADH -> FADH2 + NAD+ | cytosol | 1.5.1.38 | - | 10620517 Closed in the default model.
MAR06511 | FAD + H+ + NADPH -> FADH2 + NADP+ | cytosol | 1.5.1.30 | BLVRB | 10620517